149016.0 (lanl/friendlyNets): Fatty acid biosynthesis
Organism: Streptococcus urinalis
27 reactions and 10 genes.
The model file names no subsystems; reactions are grouped by the subsystem or pathway that their identifiers have in BiGG, VMH, KEGG or MetaCyc, so a group may be only a fragment of its pathway.

1. (3R)-3-Hydroxybutanoyl-[acyl-carrier-protein] hydro-lyase (rxn05334_c0), EC 2.3.1.85, 2.3.1.86, 4.2.1.58
   (R)-3-Hydroxyoctanoyl-[acyl-carrier protein] <=> (2E)-Octenoyl-[acp] + H2O  (cytosol)
   Genes: VEF32614.1

2. (3R)-3-Hydroxybutanoyl-[acyl-carrier-protein] hydro-lyase (rxn05329_c0), EC 4.2.1.58
   (R)-3-Hydroxybutanoyl-[acyl-carrier protein] <=> But-2-enoyl-[acyl-carrier protein] + H2O  (cytosol)
   Genes: VEF32614.1

3. (3R)-3-Hydroxypalmitoyl-[acyl-carrier-protein] hydro-lyase (rxn05335_c0), EC 2.3.1.85, 2.3.1.86, 4.2.1.59
   HMA <=> (2E)-Tetradecenoyl-[acp] + H2O  (cytosol)
   Genes: VEF32614.1

4. (3R)-3-Hydroxypalmitoyl-[acyl-carrier-protein]:NADP+ oxidoreductase (rxn05336_c0), EC 1.1.1.100, 2.3.1.85, 2.3.1.86
   R-3-hydroxypalmitoyl-acyl-carrierprotein- + NADP <=> 3-oxohexadecanoyl-acp + NADPH  (cytosol)
   Genes: VEF32617.1

5. Dodecanoyl-[acyl-carrier-protein] hydrolase (rxn06556_c0), EC 3.1.2.14, 3.1.2.21
   H2O + Dodecanoyl-ACP => ddca + H+ + ACP  (cytosol)
   Genes: VEF32230.1

6. Malonyl-CoA:[acyl-carrier-protein] S-malonyltransferase (rxn05465_c0), EC 2.3.1.39, 2.3.1.85, 2.3.1.86
   H+ + Malonyl-CoA + ACP <=> CoA + Malonyl-acyl-carrierprotein-  (cytosol)
   Genes: VEF32618.1 or VEF32620.1 or VEF33090.1

7. butyryl-[acyl-carrier protein]:malonyl-[acyl-carrier-protein] C-acyltransferase (decarboxylating) (rxn05346_c0), EC 2.3.1.179, 2.3.1.180, 2.3.1.41
   Butyryl-ACP + Malonyl-acyl-carrierprotein- => 3-Oxohexanoyl-[acp] + CO2 + ACP  (cytosol)
   Genes: VEF32616.1

8. (3R)-3-Hydroxyhexanoyl-[acyl-carrier-protein]:NADP+ oxidoreductase (rxn05337_c0), EC 1.1.1.100, 2.3.1.85, 2.3.1.86
   D-3-Hydroxyhexanoyl-[acp] + NADP <=> NADPH + 3-Oxohexanoyl-[acp]  (cytosol)
   Genes: VEF32617.1

9. acetyl-CoA:[acyl-carrier-protein] S-acetyltransferase (rxn05349_c0), EC 2.3.1.179, 2.3.1.180, 2.3.1.38
   Acetyl-CoA + ACP <=> CoA + Acetyl-ACP  (cytosol)
   Genes: VEF32620.1 or VEF33090.1

10. Acyl-[acyl-carrier-protein]:malonyl-[acyl-carrier-protein] C-acyltransferase (decarboxylating) (rxn05347_c0), EC 2.3.1.179, 2.3.1.180, 2.3.1.41
   Acetyl-ACP + Malonyl-acyl-carrierprotein- => CO2 + Acetoacetyl-ACP + ACP  (cytosol)
   Genes: VEF32616.1

11. (3R)-3-Hydroxybutanoyl-[acyl-carrier protein]:NADP+ oxidoreductase (rxn05339_c0), EC 1.1.1.100, 2.3.1.85, 2.3.1.86
   NADP + (R)-3-Hydroxybutanoyl-[acyl-carrier protein] <=> NADPH + Acetoacetyl-ACP  (cytosol)
   Genes: VEF32617.1

12. hexanoyl-[acyl-carrier protein]:malonyl-[acyl-carrier-protein] C-acyltransferase (decarboxylating) (rxn05350_c0), EC 2.3.1.179, 2.3.1.180, 2.3.1.41
   Hexanoyl-ACP + H+ + Malonyl-acyl-carrierprotein- => 3-oxooctanoyl-acp + CO2 + ACP  (cytosol)
   Genes: VEF32616.1

13. (3R)-3-Hydroxyoctanoyl-[acyl-carrier-protein]:NADP+ oxidoreductase (rxn05341_c0), EC 1.1.1.100, 2.3.1.85, 2.3.1.86
   NADP + (R)-3-Hydroxyoctanoyl-[acyl-carrier protein] <=> NADPH + H+ + 3-oxooctanoyl-acp  (cytosol)
   Genes: VEF32617.1

14. FabH (rxn08766_c0), EC 2.3.1.180
   Acetyl-CoA + Malonyl-acyl-carrierprotein- => Acetoacetyl-ACP + CoA + CO2  (cytosol)
   Genes: VEF32621.1

15. Decanoyl-[acyl-carrier protein]:malonyl-[acyl-carrier-protein] C-acyltransferase (decarboxylating) (rxn05348_c0), EC 2.3.1.179, 2.3.1.180, 2.3.1.41
   Decanoyl-ACP + Malonyl-acyl-carrierprotein- => 3-oxododecanoyl-acp + CO2 + ACP  (cytosol)
   Genes: VEF32616.1

16. (3R)-3-Hydroxydodecanoyl-[acyl-carrier-protein]:NADP+ oxidoreductase (rxn05340_c0), EC 1.1.1.100, 2.3.1.85, 2.3.1.86
   D-3-Hydroxydodecanoyl-[acp] + NADP <=> NADPH + 3-oxododecanoyl-acp  (cytosol)
   Genes: VEF32617.1

17. dodecanoyl-[acyl-carrier-protein]:malonyl-[acyl-carrier-protein] C-acyltransferase (decarboxylating) (rxn05345_c0), EC 2.3.1.179, 2.3.1.180, 2.3.1.41
   Dodecanoyl-ACP + Malonyl-acyl-carrierprotein- => 3-oxotetradecanoyl-acp + CO2 + ACP  (cytosol)
   Genes: VEF32616.1

18. (3R)-3-Hydroxytetradecanoyl-[acyl-carrier-protein]:NADP+ oxidoreductase (rxn05342_c0), EC 1.1.1.100, 2.3.1.85, 2.3.1.86
   NADP + HMA <=> NADPH + 3-oxotetradecanoyl-acp  (cytosol)
   Genes: VEF32617.1

19. Tetradecanoyl-[acyl-carrier protein]:malonyl-[acyl-carrier-protein] C-acyltransferase (decarboxylating) (rxn05344_c0), EC 2.3.1.179, 2.3.1.180, 2.3.1.41
   Myristoyl-ACP + Malonyl-acyl-carrierprotein- => CO2 + 3-oxohexadecanoyl-acp + ACP  (cytosol)
   Genes: VEF32616.1

20. Octanoyl-[acyl-carrier protein]:malonyl-[acyl-carrier-protein] C-acyltransferase (decarboxylating) (rxn05343_c0), EC 2.3.1.179, 2.3.1.180, 2.3.1.41
   Octanoyl-ACP + Malonyl-acyl-carrierprotein- => CO2 + 3-oxodecanoyl-acp + ACP  (cytosol)
   Genes: VEF32616.1

21. (3R)-3-Hydroxydecanoyl-[acyl-carrier-protein]:NADP+ oxidoreductase (rxn05338_c0), EC 1.1.1.100, 2.3.1.85, 2.3.1.86
   (R)-3-Hydroxydecanoyl-[acyl-carrier protein] + NADP <=> 3-oxodecanoyl-acp + NADPH + H+  (cytosol)
   Genes: VEF32617.1

22. Oleoyl-[acyl-carrier-protein] hydrolase (rxn06033_c0), EC 2.3.1.85, 3.1.2.14
   hexadecanoyl-acp + H2O => Palmitate + ACP  (cytosol)
   Genes: VEF32230.1

23. fatty-acyl-ACP hydrolase (rxn08438_c0), EC 3.1.2.-, 3.1.2.14
   Octanoyl-ACP + H2O => octanoate + H+ + ACP  (cytosol)
   Genes: VEF32230.1

24. (3R)-3-Hydroxybutanoyl-[acyl-carrier-protein] hydro-lyase (rxn05330_c0), EC 2.3.1.85, 2.3.1.86, 4.2.1.58
   D-3-Hydroxyhexanoyl-[acp] <=> (2E)-Hexenoyl-[acp] + H2O  (cytosol)
   Genes: VEF32614.1

25. (3R)-3-Hydroxybutanoyl-[acyl-carrier-protein] hydro-lyase (rxn05331_c0), EC 2.3.1.85, 2.3.1.86, 4.2.1.58
   D-3-Hydroxydodecanoyl-[acp] <=> (2E)-Dodecenoyl-[acp] + H2O  (cytosol)
   Genes: VEF32614.1

26. Acetyl-CoA:carbon-dioxide ligase (ADP-forming) (rxn00533_c0), EC 6.4.1.2
   ATP + Acetyl-CoA + H2CO3 => ADP + Phosphate + H+ + Malonyl-CoA  (cytosol)
   Genes: VEF32611.1 or VEF32612.1

27. fatty-acyl-ACP hydrolase (rxn08433_c0), EC 3.1.2.-, 3.1.2.14
   H2O + Decanoyl-ACP => Decanoate + H+ + ACP  (cytosol)
   Genes: VEF32230.1